Reactions with no subsystem in Saccharomyces cerevisiae S288C (part 7 of 10)
Subsystem of model_3HP (SysBioChalmers/workshops), a genome-scale metabolic model of Saccharomyces cerevisiae S288C. It holds 1871 reactions and 390 genes.

1164. 1-phosphatidyl-1D-myo-inositol 4-phosphate (1-18:1, 2-16:1) transport, cell envelope-cytoplasm (r_3627)
   1-phosphatidyl-1D-myo-inositol 4-phosphate (1-18:1, 2-16:1) [cell envelope] <=> 1-phosphatidyl-1D-myo-inositol 4-phosphate (1-18:1, 2-16:1) [cytoplasm]

1165. 1-phosphatidyl-1D-myo-inositol 4-phosphate (1-16:0, 2-18:1) transport, cell envelope-cytoplasm (r_3628)
   1-phosphatidyl-1D-myo-inositol 4-phosphate (1-16:0, 2-18:1) [cell envelope] <=> 1-phosphatidyl-1D-myo-inositol 4-phosphate (1-16:0, 2-18:1) [cytoplasm]

1166. 1-phosphatidyl-1D-myo-inositol 4-phosphate (1-16:1, 2-18:1) transport, cell envelope-cytoplasm (r_3629)
   1-phosphatidyl-1D-myo-inositol 4-phosphate (1-16:1, 2-18:1) [cell envelope] <=> 1-phosphatidyl-1D-myo-inositol 4-phosphate (1-16:1, 2-18:1) [cytoplasm]

1167. 1-phosphatidyl-1D-myo-inositol 4-phosphate (1-18:0, 2-18:1) transport, cell envelope-cytoplasm (r_3630)
   1-phosphatidyl-1D-myo-inositol 4-phosphate (1-18:0, 2-18:1) [cell envelope] <=> 1-phosphatidyl-1D-myo-inositol 4-phosphate (1-18:0, 2-18:1) [cytoplasm]

1168. 1-phosphatidyl-1D-myo-inositol 4-phosphate (1-18:1, 2-18:1) transport, cell envelope-cytoplasm (r_3631)
   1-phosphatidyl-1D-myo-inositol 4-phosphate (1-18:1, 2-18:1) [cell envelope] <=> 1-phosphatidyl-1D-myo-inositol 4-phosphate (1-18:1, 2-18:1) [cytoplasm]

1169. diglyceride (1-16:0, 2-16:1) transport, nucleus-cytoplasm (r_3640)
   diglyceride (1-16:0, 2-16:1) [nucleus] <=> diglyceride (1-16:0, 2-16:1) [cytoplasm]

1170. diglyceride (1-16:0, 2-16:1) transport, cytoplasm-ER membrane (r_3554)
   diglyceride (1-16:0, 2-16:1) [cytoplasm] <=> diglyceride (1-16:0, 2-16:1) [endoplasmic reticulum membrane]

1171. diglyceride (1-16:0, 2-16:1) [endoplasmic reticulum membrane] SLIME rxn (r_4088)
   diglyceride (1-16:0, 2-16:1) [endoplasmic reticulum membrane] => 0.568922 diglyceride backbone [endoplasmic reticulum membrane] + 0.256429 C16:0 chain [cytoplasm] + 0.254413 C16:1 chain [cytoplasm]

1172. diglyceride transport (r_4058)
   diglyceride backbone [endoplasmic reticulum membrane] => diglyceride backbone [cytoplasm]

1173. diglyceride (1-16:0, 2-16:1) transport, cytoplasm-lipid particle (r_3588)
   diglyceride (1-16:0, 2-16:1) [cytoplasm] <=> diglyceride (1-16:0, 2-16:1) [lipid particle]

1174. diglyceride (1-16:0, 2-16:1) transport, mitochondrial membrane-cytoplasm (r_3672)
   diglyceride (1-16:0, 2-16:1) [mitochondrial membrane] <=> diglyceride (1-16:0, 2-16:1) [cytoplasm]

1175. diglyceride (1-16:1, 2-16:1) transport, nucleus-cytoplasm (r_3641)
   diglyceride (1-16:1, 2-16:1) [nucleus] <=> diglyceride (1-16:1, 2-16:1) [cytoplasm]

1176. diglyceride (1-16:1, 2-16:1) transport, cytoplasm-ER membrane (r_3555)
   diglyceride (1-16:1, 2-16:1) [cytoplasm] <=> diglyceride (1-16:1, 2-16:1) [endoplasmic reticulum membrane]

1177. diglyceride (1-16:1, 2-16:1) [endoplasmic reticulum membrane] SLIME rxn (r_4090)
   diglyceride (1-16:1, 2-16:1) [endoplasmic reticulum membrane] => 0.56489 diglyceride backbone [endoplasmic reticulum membrane] + 0.508826 C16:1 chain [cytoplasm]

1178. diglyceride (1-16:1, 2-16:1) transport, cytoplasm-lipid particle (r_3589)
   diglyceride (1-16:1, 2-16:1) [cytoplasm] <=> diglyceride (1-16:1, 2-16:1) [lipid particle]

1179. diglyceride (1-16:1, 2-16:1) transport, mitochondrial membrane-cytoplasm (r_3673)
   diglyceride (1-16:1, 2-16:1) [mitochondrial membrane] <=> diglyceride (1-16:1, 2-16:1) [cytoplasm]

1180. diglyceride (1-18:0, 2-16:1) transport, nucleus-cytoplasm (r_3642)
   diglyceride (1-18:0, 2-16:1) [nucleus] <=> diglyceride (1-18:0, 2-16:1) [cytoplasm]

1181. diglyceride (1-18:0, 2-16:1) transport, cytoplasm-ER membrane (r_3556)
   diglyceride (1-18:0, 2-16:1) [cytoplasm] <=> diglyceride (1-18:0, 2-16:1) [endoplasmic reticulum membrane]

1182. diglyceride (1-18:0, 2-16:1) [endoplasmic reticulum membrane] SLIME rxn (r_4092)
   diglyceride (1-18:0, 2-16:1) [endoplasmic reticulum membrane] => 0.59496 diglyceride backbone [endoplasmic reticulum membrane] + 0.254413 C16:1 chain [cytoplasm] + 0.284483 C18:0 chain [cytoplasm]

1183. diglyceride (1-18:0, 2-16:1) transport, cytoplasm-lipid particle (r_3590)
   diglyceride (1-18:0, 2-16:1) [cytoplasm] <=> diglyceride (1-18:0, 2-16:1) [lipid particle]

1184. diglyceride (1-18:0, 2-16:1) transport, mitochondrial membrane-cytoplasm (r_3674)
   diglyceride (1-18:0, 2-16:1) [mitochondrial membrane] <=> diglyceride (1-18:0, 2-16:1) [cytoplasm]

1185. diglyceride (1-18:1, 2-16:1) transport, nucleus-cytoplasm (r_3643)
   diglyceride (1-18:1, 2-16:1) [nucleus] <=> diglyceride (1-18:1, 2-16:1) [cytoplasm]

1186. diglyceride (1-18:1, 2-16:1) transport, cytoplasm-ER membrane (r_3557)
   diglyceride (1-18:1, 2-16:1) [cytoplasm] <=> diglyceride (1-18:1, 2-16:1) [endoplasmic reticulum membrane]

1187. diglyceride (1-18:1, 2-16:1) [endoplasmic reticulum membrane] SLIME rxn (r_4094)
   diglyceride (1-18:1, 2-16:1) [endoplasmic reticulum membrane] => 0.592944 diglyceride backbone [endoplasmic reticulum membrane] + 0.254413 C16:1 chain [cytoplasm] + 0.282467 C18:1 chain [cytoplasm]

1188. diglyceride (1-18:1, 2-16:1) transport, cytoplasm-lipid particle (r_3591)
   diglyceride (1-18:1, 2-16:1) [cytoplasm] <=> diglyceride (1-18:1, 2-16:1) [lipid particle]

1189. diglyceride (1-18:1, 2-16:1) transport, mitochondrial membrane-cytoplasm (r_3675)
   diglyceride (1-18:1, 2-16:1) [mitochondrial membrane] <=> diglyceride (1-18:1, 2-16:1) [cytoplasm]

1190. diglyceride (1-16:0, 2-18:1) transport, nucleus-cytoplasm (r_3644)
   diglyceride (1-16:0, 2-18:1) [nucleus] <=> diglyceride (1-16:0, 2-18:1) [cytoplasm]

1191. diglyceride (1-16:0, 2-18:1) transport, cytoplasm-ER membrane (r_3558)
   diglyceride (1-16:0, 2-18:1) [cytoplasm] <=> diglyceride (1-16:0, 2-18:1) [endoplasmic reticulum membrane]

1192. diglyceride (1-16:0, 2-18:1) [endoplasmic reticulum membrane] SLIME rxn (r_4089)
   diglyceride (1-16:0, 2-18:1) [endoplasmic reticulum membrane] => 0.59496 diglyceride backbone [endoplasmic reticulum membrane] + 0.256429 C16:0 chain [cytoplasm] + 0.282467 C18:1 chain [cytoplasm]

1193. diglyceride (1-16:0, 2-18:1) transport, cytoplasm-lipid particle (r_3592)
   diglyceride (1-16:0, 2-18:1) [cytoplasm] <=> diglyceride (1-16:0, 2-18:1) [lipid particle]

1194. diglyceride (1-16:0, 2-18:1) transport, mitochondrial membrane-cytoplasm (r_3676)
   diglyceride (1-16:0, 2-18:1) [mitochondrial membrane] <=> diglyceride (1-16:0, 2-18:1) [cytoplasm]

1195. diglyceride (1-16:1, 2-18:1) transport, nucleus-cytoplasm (r_3645)
   diglyceride (1-16:1, 2-18:1) [nucleus] <=> diglyceride (1-16:1, 2-18:1) [cytoplasm]

1196. diglyceride (1-16:1, 2-18:1) transport, cytoplasm-ER membrane (r_3559)
   diglyceride (1-16:1, 2-18:1) [cytoplasm] <=> diglyceride (1-16:1, 2-18:1) [endoplasmic reticulum membrane]

1197. diglyceride (1-16:1, 2-18:1) [endoplasmic reticulum membrane] SLIME rxn (r_4091)
   diglyceride (1-16:1, 2-18:1) [endoplasmic reticulum membrane] => 0.592944 diglyceride backbone [endoplasmic reticulum membrane] + 0.254413 C16:1 chain [cytoplasm] + 0.282467 C18:1 chain [cytoplasm]

1198. diglyceride (1-16:1, 2-18:1) transport, cytoplasm-lipid particle (r_3593)
   diglyceride (1-16:1, 2-18:1) [cytoplasm] <=> diglyceride (1-16:1, 2-18:1) [lipid particle]

1199. diglyceride (1-16:1, 2-18:1) transport, mitochondrial membrane-cytoplasm (r_3677)
   diglyceride (1-16:1, 2-18:1) [mitochondrial membrane] <=> diglyceride (1-16:1, 2-18:1) [cytoplasm]

1200. diglyceride (1-18:0, 2-18:1) transport, nucleus-cytoplasm (r_3646)
   diglyceride (1-18:0, 2-18:1) [nucleus] <=> diglyceride (1-18:0, 2-18:1) [cytoplasm]

1201. diglyceride (1-18:0, 2-18:1) transport, cytoplasm-ER membrane (r_3560)
   diglyceride (1-18:0, 2-18:1) [cytoplasm] <=> diglyceride (1-18:0, 2-18:1) [endoplasmic reticulum membrane]

1202. diglyceride (1-18:0, 2-18:1) [endoplasmic reticulum membrane] SLIME rxn (r_4093)
   diglyceride (1-18:0, 2-18:1) [endoplasmic reticulum membrane] => 0.623014 diglyceride backbone [endoplasmic reticulum membrane] + 0.284483 C18:0 chain [cytoplasm] + 0.282467 C18:1 chain [cytoplasm]

1203. diglyceride (1-18:0, 2-18:1) transport, cytoplasm-lipid particle (r_3594)
   diglyceride (1-18:0, 2-18:1) [cytoplasm] <=> diglyceride (1-18:0, 2-18:1) [lipid particle]

1204. diglyceride (1-18:1, 2-18:1) transport, nucleus-cytoplasm (r_3647)
   diglyceride (1-18:1, 2-18:1) [nucleus] <=> diglyceride (1-18:1, 2-18:1) [cytoplasm]

1205. diglyceride (1-18:1, 2-18:1) transport, cytoplasm-ER membrane (r_3561)
   diglyceride (1-18:1, 2-18:1) [cytoplasm] <=> diglyceride (1-18:1, 2-18:1) [endoplasmic reticulum membrane]

1206. diglyceride (1-18:1, 2-18:1) [endoplasmic reticulum membrane] SLIME rxn (r_4095)
   diglyceride (1-18:1, 2-18:1) [endoplasmic reticulum membrane] => 0.620998 diglyceride backbone [endoplasmic reticulum membrane] + 0.564934 C18:1 chain [cytoplasm]

1207. diglyceride (1-18:1, 2-18:1) transport, cytoplasm-lipid particle (r_3595)
   diglyceride (1-18:1, 2-18:1) [cytoplasm] <=> diglyceride (1-18:1, 2-18:1) [lipid particle]

1208. H2O transport, cytoplasm-vacuolar membrane (r_3648)
   H2O [cytoplasm] <=> H2O [vacuolar membrane]

1209. phosphate transport, cytoplasm-vacuolar membrane (r_3649)
   phosphate [cytoplasm] <=> phosphate [vacuolar membrane]

1210. H+ transport, cytoplasm-vacuolar membrane (r_3650)
   H+ [cytoplasm] <=> H+ [vacuolar membrane]

1211. ATP transport, cytoplasm-vacuolar membrane (r_3651)
   ATP [cytoplasm] <=> ATP [vacuolar membrane]

1212. ADP transport, cytoplasm-vacuolar membrane (r_3652)
   ADP [cytoplasm] <=> ADP [vacuolar membrane]

1213. carbon dioxide transport, cytoplasm-vacuolar membrane (r_3653)
   CO2 [cytoplasm] <=> CO2 [vacuolar membrane]

1214. 1-phosphatidyl-1D-myo-inositol 3,5-bisphosphate (1-16:0, 2-16:1) transport, vacuolar membrane-cytoplasm (r_3654)
   1-phosphatidyl-1D-myo-inositol 3,5-bisphosphate (1-16:0, 2-16:1) [vacuolar membrane] <=> 1-phosphatidyl-1D-myo-inositol 3,5-bisphosphate (1-16:0, 2-16:1) [cytoplasm]

1215. 1-phosphatidyl-1D-myo-inositol 3,5-bisphosphate (1-16:1, 2-16:1) transport, vacuolar membrane-cytoplasm (r_3655)
   1-phosphatidyl-1D-myo-inositol 3,5-bisphosphate (1-16:1, 2-16:1) [vacuolar membrane] <=> 1-phosphatidyl-1D-myo-inositol 3,5-bisphosphate (1-16:1, 2-16:1) [cytoplasm]

1216. 1-phosphatidyl-1D-myo-inositol 3,5-bisphosphate (1-18:0, 2-16:1) transport, vacuolar membrane-cytoplasm (r_3656)
   1-phosphatidyl-1D-myo-inositol 3,5-bisphosphate (1-18:0, 2-16:1) [vacuolar membrane] <=> 1-phosphatidyl-1D-myo-inositol 3,5-bisphosphate (1-18:0, 2-16:1) [cytoplasm]

1217. 1-phosphatidyl-1D-myo-inositol 3,5-bisphosphate (1-18:1, 2-16:1) transport, vacuolar membrane-cytoplasm (r_3657)
   1-phosphatidyl-1D-myo-inositol 3,5-bisphosphate (1-18:1, 2-16:1) [vacuolar membrane] <=> 1-phosphatidyl-1D-myo-inositol 3,5-bisphosphate (1-18:1, 2-16:1) [cytoplasm]

1218. 1-phosphatidyl-1D-myo-inositol 3,5-bisphosphate (1-16:0, 2-18:1) transport, vacuolar membrane-cytoplasm (r_3658)
   1-phosphatidyl-1D-myo-inositol 3,5-bisphosphate (1-16:0, 2-18:1) [vacuolar membrane] <=> 1-phosphatidyl-1D-myo-inositol 3,5-bisphosphate (1-16:0, 2-18:1) [cytoplasm]

1219. 1-phosphatidyl-1D-myo-inositol 3,5-bisphosphate (1-16:1, 2-18:1) transport, vacuolar membrane-cytoplasm (r_3659)
   1-phosphatidyl-1D-myo-inositol 3,5-bisphosphate (1-16:1, 2-18:1) [vacuolar membrane] <=> 1-phosphatidyl-1D-myo-inositol 3,5-bisphosphate (1-16:1, 2-18:1) [cytoplasm]

1220. 1-phosphatidyl-1D-myo-inositol 3,5-bisphosphate (1-18:0, 2-18:1) transport, vacuolar membrane-cytoplasm (r_3660)
   1-phosphatidyl-1D-myo-inositol 3,5-bisphosphate (1-18:0, 2-18:1) [vacuolar membrane] <=> 1-phosphatidyl-1D-myo-inositol 3,5-bisphosphate (1-18:0, 2-18:1) [cytoplasm]

1221. 1-phosphatidyl-1D-myo-inositol 3,5-bisphosphate (1-18:1, 2-18:1) transport, vacuolar membrane-cytoplasm (r_3661)
   1-phosphatidyl-1D-myo-inositol 3,5-bisphosphate (1-18:1, 2-18:1) [vacuolar membrane] <=> 1-phosphatidyl-1D-myo-inositol 3,5-bisphosphate (1-18:1, 2-18:1) [cytoplasm]

1222. H2O transport, cytoplasm-Golgi membrane (r_3662)
   H2O [cytoplasm] <=> H2O [Golgi membrane]

1223. phosphate transport, cytoplasm-Golgi membrane (r_3663)
   phosphate [cytoplasm] <=> phosphate [Golgi membrane]

1224. H+ transport, cytoplasm-Golgi membrane (r_3664)
   H+ [cytoplasm] <=> H+ [Golgi membrane]

1225. carbon dioxide transport, cytoplasm-Golgi membrane (r_3665)
   CO2 [cytoplasm] <=> CO2 [Golgi membrane]

1226. ATP transport, cytoplasm-Golgi membrane (r_3666)
   ATP [cytoplasm] <=> ATP [Golgi membrane]

1227. ADP transport, cytoplasm-Golgi membrane (r_3667)
   ADP [cytoplasm] <=> ADP [Golgi membrane]

1228. H2O transport, cytoplasm-mitochondrial membrane (r_3668)
   H2O [cytoplasm] <=> H2O [mitochondrial membrane]

1229. carbon dioxide transport, cytoplasm-mitochondrial membrane (r_3669)
   CO2 [cytoplasm] <=> CO2 [mitochondrial membrane]

1230. palmitoleoyl-CoA transport, cytoplasm-mitochondrial membrane (r_3670)
   palmitoleoyl-CoA(4-) [cytoplasm] <=> palmitoleoyl-CoA(4-) [mitochondrial membrane]

1231. lysoPC acyltransferase (1-16:0, 2-16:1), mitochondrial membrane (r_2812)
   1-acylglycerophosphocholine (16:0) + palmitoleoyl-CoA(4-) => phosphatidylcholine (1-16:0, 2-16:1) + CoA  (mitochondrial membrane)

1232. phosphatidylcholine (1-16:0, 2-16:1) transport, ER membrane-mitochondrial membrane (r_3781)
   phosphatidylcholine (1-16:0, 2-16:1) [endoplasmic reticulum membrane] <=> phosphatidylcholine (1-16:0, 2-16:1) [mitochondrial membrane]

1233. lysoPC acyltransferase (1-16:1, 2-16:1), mitochondrial membrane (r_2814)
   1-acylglycerophosphocholine (16:1) + palmitoleoyl-CoA(4-) => phosphatidylcholine (1-16:1, 2-16:1) + CoA  (mitochondrial membrane)

1234. phosphatidylcholine (1-16:1, 2-16:1) transport, ER membrane-mitochondrial membrane (r_3782)
   phosphatidylcholine (1-16:1, 2-16:1) [endoplasmic reticulum membrane] <=> phosphatidylcholine (1-16:1, 2-16:1) [mitochondrial membrane]

1235. lysoPC acyltransferase (1-18:0, 2-16:1), mitochondrial membrane (r_2816)
   1-acylglycerophosphocholine (18:0) + palmitoleoyl-CoA(4-) => phosphatidylcholine (1-18:0, 2-16:1) + CoA  (mitochondrial membrane)

1236. phosphatidylcholine (1-18:0, 2-16:1) transport, ER membrane-mitochondrial membrane (r_3783)
   phosphatidylcholine (1-18:0, 2-16:1) [endoplasmic reticulum membrane] <=> phosphatidylcholine (1-18:0, 2-16:1) [mitochondrial membrane]

1237. lysoPC acyltransferase (1-18:1, 2-16:1), mitochondrial membrane (r_2818)
   1-acylglycerophosphocholine (18:1) + palmitoleoyl-CoA(4-) => phosphatidylcholine (1-18:1, 2-16:1) + CoA  (mitochondrial membrane)

1238. phosphatidylcholine (1-18:1, 2-16:1) transport, ER membrane-mitochondrial membrane (r_3784)
   phosphatidylcholine (1-18:1, 2-16:1) [endoplasmic reticulum membrane] <=> phosphatidylcholine (1-18:1, 2-16:1) [mitochondrial membrane]

1239. oleoyl-CoA transport, cytoplasm-mitochondrial membrane (r_3671)
   oleoyl-CoA [cytoplasm] <=> oleoyl-CoA [mitochondrial membrane]

1240. lysoPC acyltransferase (1-16:0, 2-18:1), mitochondrial membrane (r_2813)
   1-acylglycerophosphocholine (16:0) + oleoyl-CoA => phosphatidylcholine (1-16:0, 2-18:1) + CoA  (mitochondrial membrane)

1241. phosphatidylcholine (1-16:0, 2-18:1) transport, ER membrane-mitochondrial membrane (r_3785)
   phosphatidylcholine (1-16:0, 2-18:1) [endoplasmic reticulum membrane] <=> phosphatidylcholine (1-16:0, 2-18:1) [mitochondrial membrane]

1242. lysoPC acyltransferase (1-16:1, 2-18:1), mitochondrial membrane (r_2815)
   1-acylglycerophosphocholine (16:1) + oleoyl-CoA => phosphatidylcholine (1-16:1, 2-18:1) + CoA  (mitochondrial membrane)

1243. phosphatidylcholine (1-16:1, 2-18:1) transport, ER membrane-mitochondrial membrane (r_3786)
   phosphatidylcholine (1-16:1, 2-18:1) [endoplasmic reticulum membrane] <=> phosphatidylcholine (1-16:1, 2-18:1) [mitochondrial membrane]

1244. lysoPC acyltransferase (1-18:0, 2-18:1), mitochondrial membrane (r_2817)
   1-acylglycerophosphocholine (18:0) + oleoyl-CoA => phosphatidylcholine (1-18:0, 2-18:1) + CoA  (mitochondrial membrane)

1245. phosphatidylcholine (1-18:0, 2-18:1) transport, ER membrane-mitochondrial membrane (r_3787)
   phosphatidylcholine (1-18:0, 2-18:1) [endoplasmic reticulum membrane] <=> phosphatidylcholine (1-18:0, 2-18:1) [mitochondrial membrane]

1246. lysoPC acyltransferase (1-18:1, 2-18:1), mitochondrial membrane (r_2819)
   1-acylglycerophosphocholine (18:1) + oleoyl-CoA => phosphatidylcholine (1-18:1, 2-18:1) + CoA  (mitochondrial membrane)

1247. phosphatidylcholine (1-18:1, 2-18:1) transport, ER membrane-mitochondrial membrane (r_3788)
   phosphatidylcholine (1-18:1, 2-18:1) [endoplasmic reticulum membrane] <=> phosphatidylcholine (1-18:1, 2-18:1) [mitochondrial membrane]

1248. coenzyme A transport, mitochondrial membrane-cytoplasm (r_3680)
   CoA [mitochondrial membrane] <=> CoA [cytoplasm]

1249. TAG (1-16:0, 2-16:1, 3-16:0) transport, ER membrane-lipid particle (r_3685)
   triglyceride (1-16:0, 2-16:1, 3-16:0) [endoplasmic reticulum membrane] <=> triglyceride (1-16:0, 2-16:1, 3-16:0) [lipid particle]

1250. TAG (1-16:0, 2-16:1, 3-16:1) transport, ER membrane-lipid particle (r_3686)
   triglyceride (1-16:0, 2-16:1, 3-16:1) [endoplasmic reticulum membrane] <=> triglyceride (1-16:0, 2-16:1, 3-16:1) [lipid particle]

1251. TAG (1-16:0, 2-16:1, 3-18:0) transport, ER membrane-lipid particle (r_3687)
   triglyceride (1-16:0, 2-16:1, 3-18:0) [endoplasmic reticulum membrane] <=> triglyceride (1-16:0, 2-16:1, 3-18:0) [lipid particle]

1252. TAG (1-16:0, 2-16:1, 3-18:1) transport, ER membrane-lipid particle (r_3688)
   triglyceride (1-16:0, 2-16:1, 3-18:1) [endoplasmic reticulum membrane] <=> triglyceride (1-16:0, 2-16:1, 3-18:1) [lipid particle]

1253. TAG (1-16:1, 2-16:1, 3-16:0) transport, ER membrane-lipid particle (r_3689)
   triglyceride (1-16:1, 2-16:1, 3-16:0) [endoplasmic reticulum membrane] <=> triglyceride (1-16:1, 2-16:1, 3-16:0) [lipid particle]

1254. TAG (1-16:1, 2-16:1, 3-16:1) transport, ER membrane-lipid particle (r_3690)
   triglyceride (1-16:1, 2-16:1, 3-16:1) [endoplasmic reticulum membrane] <=> triglyceride (1-16:1, 2-16:1, 3-16:1) [lipid particle]

1255. TAG (1-16:1, 2-16:1, 3-18:0) transport, ER membrane-lipid particle (r_3691)
   triglyceride (1-16:1, 2-16:1, 3-18:0) [endoplasmic reticulum membrane] <=> triglyceride (1-16:1, 2-16:1, 3-18:0) [lipid particle]

1256. TAG (1-16:1, 2-16:1, 3-18:1) transport, ER membrane-lipid particle (r_3692)
   triglyceride (1-16:1, 2-16:1, 3-18:1) [endoplasmic reticulum membrane] <=> triglyceride (1-16:1, 2-16:1, 3-18:1) [lipid particle]

1257. TAG (1-18:0, 2-16:1, 3-16:0) transport, ER membrane-lipid particle (r_3693)
   triglyceride (1-18:0, 2-16:1, 3-16:0) [endoplasmic reticulum membrane] <=> triglyceride (1-18:0, 2-16:1, 3-16:0) [lipid particle]

1258. TAG (1-18:0, 2-16:1, 3-16:1) transport, ER membrane-lipid particle (r_3694)
   triglyceride (1-18:0, 2-16:1, 3-16:1) [endoplasmic reticulum membrane] <=> triglyceride (1-18:0, 2-16:1, 3-16:1) [lipid particle]

1259. TAG (1-18:0, 2-16:1, 3-18:0) transport, ER membrane-lipid particle (r_3695)
   triglyceride (1-18:0, 2-16:1, 3-18:0) [endoplasmic reticulum membrane] <=> triglyceride (1-18:0, 2-16:1, 3-18:0) [lipid particle]

1260. TAG (1-18:0, 2-16:1, 3-18:1) transport, ER membrane-lipid particle (r_3696)
   triglyceride (1-18:0, 2-16:1, 3-18:1) [endoplasmic reticulum membrane] <=> triglyceride (1-18:0, 2-16:1, 3-18:1) [lipid particle]

1261. TAG (1-18:1, 2-16:1, 3-16:0) transport, ER membrane-lipid particle (r_3697)
   triglyceride (1-18:1, 2-16:1, 3-16:0) [endoplasmic reticulum membrane] <=> triglyceride (1-18:1, 2-16:1, 3-16:0) [lipid particle]

1262. TAG (1-18:1, 2-16:1, 3-16:1) transport, ER membrane-lipid particle (r_3698)
   triglyceride (1-18:1, 2-16:1, 3-16:1) [endoplasmic reticulum membrane] <=> triglyceride (1-18:1, 2-16:1, 3-16:1) [lipid particle]

1263. TAG (1-18:1, 2-16:1, 3-18:0) transport, ER membrane-lipid particle (r_3699)
   triglyceride (1-18:1, 2-16:1, 3-18:0) [endoplasmic reticulum membrane] <=> triglyceride (1-18:1, 2-16:1, 3-18:0) [lipid particle]

1264. TAG (1-18:1, 2-16:1, 3-18:1) transport, ER membrane-lipid particle (r_3700)
   triglyceride (1-18:1, 2-16:1, 3-18:1) [endoplasmic reticulum membrane] <=> triglyceride (1-18:1, 2-16:1, 3-18:1) [lipid particle]

1265. TAG (1-16:0, 2-18:1, 3-16:0) transport, ER membrane-lipid particle (r_3701)
   triglyceride (1-16:0, 2-18:1, 3-16:0) [endoplasmic reticulum membrane] <=> triglyceride (1-16:0, 2-18:1, 3-16:0) [lipid particle]

1266. TAG (1-16:0, 2-18:1, 3-16:1) transport, ER membrane-lipid particle (r_3702)
   triglyceride (1-16:0, 2-18:1, 3-16:1) [endoplasmic reticulum membrane] <=> triglyceride (1-16:0, 2-18:1, 3-16:1) [lipid particle]

1267. TAG (1-16:0, 2-18:1, 3-18:0) transport, ER membrane-lipid particle (r_3703)
   triglyceride (1-16:0, 2-18:1, 3-18:0) [endoplasmic reticulum membrane] <=> triglyceride (1-16:0, 2-18:1, 3-18:0) [lipid particle]

1268. TAG (1-16:0, 2-18:1, 3-18:1) transport, ER membrane-lipid particle (r_3704)
   triglyceride (1-16:0, 2-18:1, 3-18:1) [endoplasmic reticulum membrane] <=> triglyceride (1-16:0, 2-18:1, 3-18:1) [lipid particle]

1269. TAG (1-16:1, 2-18:1, 3-16:0) transport, ER membrane-lipid particle (r_3705)
   triglyceride (1-16:1, 2-18:1, 3-16:0) [endoplasmic reticulum membrane] <=> triglyceride (1-16:1, 2-18:1, 3-16:0) [lipid particle]

1270. TAG (1-16:1, 2-18:1, 3-16:1) transport, ER membrane-lipid particle (r_3706)
   triglyceride (1-16:1, 2-18:1, 3-16:1) [endoplasmic reticulum membrane] <=> triglyceride (1-16:1, 2-18:1, 3-16:1) [lipid particle]

1271. TAG (1-16:1, 2-18:1, 3-18:0) transport, ER membrane-lipid particle (r_3707)
   triglyceride (1-16:1, 2-18:1, 3-18:0) [endoplasmic reticulum membrane] <=> triglyceride (1-16:1, 2-18:1, 3-18:0) [lipid particle]

1272. TAG (1-16:1, 2-18:1, 3-18:1) transport, ER membrane-lipid particle (r_3708)
   triglyceride (1-16:1, 2-18:1, 3-18:1) [endoplasmic reticulum membrane] <=> triglyceride (1-16:1, 2-18:1, 3-18:1) [lipid particle]

1273. TAG (1-18:0, 2-18:1, 3-16:0) transport, ER membrane-lipid particle (r_3709)
   triglyceride (1-18:0, 2-18:1, 3-16:0) [endoplasmic reticulum membrane] <=> triglyceride (1-18:0, 2-18:1, 3-16:0) [lipid particle]

1274. TAG (1-18:0, 2-18:1, 3-16:1) transport, ER membrane-lipid particle (r_3710)
   triglyceride (1-18:0, 2-18:1, 3-16:1) [endoplasmic reticulum membrane] <=> triglyceride (1-18:0, 2-18:1, 3-16:1) [lipid particle]

1275. TAG (1-18:0, 2-18:1, 3-18:0) transport, ER membrane-lipid particle (r_3711)
   triglyceride (1-18:0, 2-18:1, 3-18:0) [endoplasmic reticulum membrane] <=> triglyceride (1-18:0, 2-18:1, 3-18:0) [lipid particle]

1276. TAG (1-18:0, 2-18:1, 3-18:1) transport, ER membrane-lipid particle (r_3712)
   triglyceride (1-18:0, 2-18:1, 3-18:1) [endoplasmic reticulum membrane] <=> triglyceride (1-18:0, 2-18:1, 3-18:1) [lipid particle]

1277. TAG (1-18:1, 2-18:1, 3-16:0) transport, ER membrane-lipid particle (r_3713)
   triglyceride (1-18:1, 2-18:1, 3-16:0) [endoplasmic reticulum membrane] <=> triglyceride (1-18:1, 2-18:1, 3-16:0) [lipid particle]

1278. TAG (1-18:1, 2-18:1, 3-16:1) transport, ER membrane-lipid particle (r_3714)
   triglyceride (1-18:1, 2-18:1, 3-16:1) [endoplasmic reticulum membrane] <=> triglyceride (1-18:1, 2-18:1, 3-16:1) [lipid particle]

1279. TAG (1-18:1, 2-18:1, 3-18:0) transport, ER membrane-lipid particle (r_3715)
   triglyceride (1-18:1, 2-18:1, 3-18:0) [endoplasmic reticulum membrane] <=> triglyceride (1-18:1, 2-18:1, 3-18:0) [lipid particle]

1280. TAG (1-18:1, 2-18:1, 3-18:1) transport, ER membrane-lipid particle (r_3716)
   triglyceride (1-18:1, 2-18:1, 3-18:1) [endoplasmic reticulum membrane] <=> triglyceride (1-18:1, 2-18:1, 3-18:1) [lipid particle]

1281. ergosteryl palmitoleate transport, ER membrane-lipid particle (r_3721)
   ergosteryl palmitoleate [endoplasmic reticulum membrane] <=> ergosteryl palmitoleate [lipid particle]

1282. ergosteryl oleate transport, ER membrane-lipid particle (r_3722)
   ergosteryl oleate [endoplasmic reticulum membrane] <=> ergosteryl oleate [lipid particle]

1283. episteryl palmitoleate transport, ER membrane-lipid particle (r_3723)
   episteryl palmitoleate [endoplasmic reticulum membrane] <=> episteryl palmitoleate [lipid particle]

1284. episteryl ester hydrolase (16:1), lipid particle (r_3254), EC 3.1.1.13
   H2O + episteryl palmitoleate => H+ + palmitoleate + episterol  (lipid particle)
   Genes: YEH1

1285. episteryl oleate transport, ER membrane-lipid particle (r_3724)
   episteryl oleate [endoplasmic reticulum membrane] <=> episteryl oleate [lipid particle]

1286. episteryl ester hydrolase (18:1), lipid particle (r_3255), EC 3.1.1.13
   H2O + episteryl oleate => H+ + oleate + episterol  (lipid particle)
   Genes: YEH1

1287. fecosteryl palmitoleate transport, ER membrane-lipid particle (r_3725)
   fecosteryl palmitoleate [endoplasmic reticulum membrane] <=> fecosteryl palmitoleate [lipid particle]

1288. fecosteryl ester hydrolase (16:1), lipid particle (r_3256), EC 3.1.1.13
   H2O + fecosteryl palmitoleate => fecosterol + H+ + palmitoleate  (lipid particle)
   Genes: YEH1

1289. fecosteryl oleate transport, ER membrane-lipid particle (r_3726)
   fecosteryl oleate [endoplasmic reticulum membrane] <=> fecosteryl oleate [lipid particle]

1290. fecosteryl ester hydrolase (18:1), lipid particle (r_3257), EC 3.1.1.13
   H2O + fecosteryl oleate => fecosterol + H+ + oleate  (lipid particle)
   Genes: YEH1

1291. lanosteryl palmitoleate transport, ER membrane-lipid particle (r_3727)
   lanosteryl palmitoleate [endoplasmic reticulum membrane] <=> lanosteryl palmitoleate [lipid particle]

1292. lanosteryl ester hydrolase (16:1), lipid particle (r_3258), EC 3.1.1.13
   H2O + lanosteryl palmitoleate => H+ + palmitoleate + lanosterol  (lipid particle)
   Genes: YEH1

1293. lanosteryl oleate transport, ER membrane-lipid particle (r_3728)
   lanosteryl oleate [endoplasmic reticulum membrane] <=> lanosteryl oleate [lipid particle]

1294. lanosteryl ester hydrolase (18:1), lipid particle (r_3259), EC 3.1.1.13
   H2O + lanosteryl oleate => H+ + oleate + lanosterol  (lipid particle)
   Genes: YEH1

1295. zymosteryl palmitoleate transport, ER membrane-lipid particle (r_3729)
   zymosteryl palmitoleate [endoplasmic reticulum membrane] <=> zymosteryl palmitoleate [lipid particle]

1296. zymosteryl ester hydrolase (16:1), lipid particle (r_3260), EC 3.1.1.13
   H2O + zymosteryl palmitoleate => H+ + zymosterol + palmitoleate  (lipid particle)
   Genes: YEH1

1297. zymosteryl oleate transport, ER membrane-lipid particle (r_3730)
   zymosteryl oleate [endoplasmic reticulum membrane] <=> zymosteryl oleate [lipid particle]

1298. zymosteryl ester hydrolase (18:1), lipid particle (r_3261), EC 3.1.1.13
   H2O + zymosteryl oleate => H+ + zymosterol + oleate  (lipid particle)
   Genes: YEH1

1299. phosphatidylcholine (1-16:0, 2-16:1) transport, ER membrane-lipid particle (r_3731)
   phosphatidylcholine (1-16:0, 2-16:1) [endoplasmic reticulum membrane] <=> phosphatidylcholine (1-16:0, 2-16:1) [lipid particle]

1300. phosphatidylcholine (1-16:1, 2-16:1) transport, ER membrane-lipid particle (r_3732)
   phosphatidylcholine (1-16:1, 2-16:1) [endoplasmic reticulum membrane] <=> phosphatidylcholine (1-16:1, 2-16:1) [lipid particle]

1301. phosphatidylcholine (1-18:0, 2-16:1) transport, ER membrane-lipid particle (r_3733)
   phosphatidylcholine (1-18:0, 2-16:1) [endoplasmic reticulum membrane] <=> phosphatidylcholine (1-18:0, 2-16:1) [lipid particle]

1302. phosphatidylcholine (1-18:1, 2-16:1) transport, ER membrane-lipid particle (r_3734)
   phosphatidylcholine (1-18:1, 2-16:1) [endoplasmic reticulum membrane] <=> phosphatidylcholine (1-18:1, 2-16:1) [lipid particle]

1303. phosphatidylcholine (1-16:0, 2-18:1) transport, ER membrane-lipid particle (r_3735)
   phosphatidylcholine (1-16:0, 2-18:1) [endoplasmic reticulum membrane] <=> phosphatidylcholine (1-16:0, 2-18:1) [lipid particle]

1304. phosphatidylcholine (1-16:1, 2-18:1) transport, ER membrane-lipid particle (r_3736)
   phosphatidylcholine (1-16:1, 2-18:1) [endoplasmic reticulum membrane] <=> phosphatidylcholine (1-16:1, 2-18:1) [lipid particle]

1305. phosphatidylcholine (1-18:0, 2-18:1) transport, ER membrane-lipid particle (r_3737)
   phosphatidylcholine (1-18:0, 2-18:1) [endoplasmic reticulum membrane] <=> phosphatidylcholine (1-18:0, 2-18:1) [lipid particle]

1306. phosphatidylcholine (1-18:1, 2-18:1) transport, ER membrane-lipid particle (r_3738)
   phosphatidylcholine (1-18:1, 2-18:1) [endoplasmic reticulum membrane] <=> phosphatidylcholine (1-18:1, 2-18:1) [lipid particle]

1307. 1-acylglycerophosphocholine (16:0) transport, ER membrane-lipid particle (r_3747)
   1-acylglycerophosphocholine (16:0) [endoplasmic reticulum membrane] <=> 1-acylglycerophosphocholine (16:0) [lipid particle]

1308. 1-acylglycerophosphocholine (16:1) transport, ER membrane-lipid particle (r_3748)
   1-acylglycerophosphocholine (16:1) [endoplasmic reticulum membrane] <=> 1-acylglycerophosphocholine (16:1) [lipid particle]

1309. 1-acylglycerophosphocholine (18:0) transport, ER membrane-lipid particle (r_3749)
   1-acylglycerophosphocholine (18:0) [endoplasmic reticulum membrane] <=> 1-acylglycerophosphocholine (18:0) [lipid particle]

1310. 1-acylglycerophosphocholine (18:1) transport, ER membrane-lipid particle (r_3750)
   1-acylglycerophosphocholine (18:1) [endoplasmic reticulum membrane] <=> 1-acylglycerophosphocholine (18:1) [lipid particle]

1311. 1-acylglycerophosphoethanolamine (16:0) transport, ER membrane-lipid particle (r_3751)
   1-acylglycerophosphoethanolamine (16:0) [endoplasmic reticulum membrane] <=> 1-acylglycerophosphoethanolamine (16:0) [lipid particle]

1312. 1-acylglycerophosphoethanolamine (16:1) transport, ER membrane-lipid particle (r_3752)
   1-acylglycerophosphoethanolamine (16:1) [endoplasmic reticulum membrane] <=> 1-acylglycerophosphoethanolamine (16:1) [lipid particle]

1313. 1-acylglycerophosphoethanolamine (18:0) transport, ER membrane-lipid particle (r_3753)
   1-acylglycerophosphoethanolamine (18:0) [endoplasmic reticulum membrane] <=> 1-acylglycerophosphoethanolamine (18:0) [lipid particle]

1314. 1-acylglycerophosphoethanolamine (18:1) transport, ER membrane-lipid particle (r_3754)
   1-acylglycerophosphoethanolamine (18:1) [endoplasmic reticulum membrane] <=> 1-acylglycerophosphoethanolamine (18:1) [lipid particle]

1315. phosphatidate (1-16:0, 2-18:1) transport, lipid particle-ER membrane (r_3755)
   phosphatidate (1-16:0, 2-18:1) [lipid particle] <=> phosphatidate (1-16:0, 2-18:1) [endoplasmic reticulum membrane]

1316. phosphatidate (1-16:0, 2-18:1) transport, ER membrane-mitochondrial membrane (r_3763)
   phosphatidate (1-16:0, 2-18:1) [endoplasmic reticulum membrane] <=> phosphatidate (1-16:0, 2-18:1) [mitochondrial membrane]

1317. phosphatidate (1-16:0, 2-18:1) transport, ER membrane-Golgi membrane (r_3801)
   phosphatidate (1-16:0, 2-18:1) [endoplasmic reticulum membrane] <=> phosphatidate (1-16:0, 2-18:1) [Golgi membrane]

1318. PA phosphatase (1-16:0, 2-18:1), Golgi membrane (r_2361), EC 3.1.3.-, 3.1.3.4
   H2O + phosphatidate (1-16:0, 2-18:1) => phosphate + diglyceride (1-16:0, 2-18:1)  (Golgi membrane)
   Genes: LPP1

1319. PA kinase (1-16:0, 2-18:1), Golgi membrane (r_3336)
   phosphatidate (1-16:0, 2-18:1) + ATP <=> ADP + 1,2-diacylglycerol 3-diphosphate (1-16:0, 2-18:1)  (Golgi membrane)

1320. DGPP phosphatase (1-16:0, 2-18:1), Golgi membrane (r_3236), EC 3.1.3.-, 3.1.3.4
   H2O + 1,2-diacylglycerol 3-diphosphate (1-16:0, 2-18:1) => phosphate + phosphatidate (1-16:0, 2-18:1) + H+  (Golgi membrane)
   Genes: LPP1

1321. phosphatidate (1-16:0, 2-18:1) transport, ER membrane-vacuolar membrane (r_3833)
   phosphatidate (1-16:0, 2-18:1) [endoplasmic reticulum membrane] <=> phosphatidate (1-16:0, 2-18:1) [vacuolar membrane]

1322. PA kinase (1-16:0, 2-18:1), vacuolar membrane (r_3344)
   phosphatidate (1-16:0, 2-18:1) + ATP <=> ADP + 1,2-diacylglycerol 3-diphosphate (1-16:0, 2-18:1)  (vacuolar membrane)

1323. phosphatidate (1-16:0, 2-18:1) transport, cell envelope-ER membrane (r_3907)
   phosphatidate (1-16:0, 2-18:1) [cell envelope] <=> phosphatidate (1-16:0, 2-18:1) [endoplasmic reticulum membrane]

1324. phosphatidate (1-16:0, 2-18:1) [endoplasmic reticulum membrane] SLIME rxn (r_4081)
   phosphatidate (1-16:0, 2-18:1) [endoplasmic reticulum membrane] => 0.67494 phosphatidate backbone [endoplasmic reticulum membrane] + 0.256429 C16:0 chain [cytoplasm] + 0.282467 C18:1 chain [cytoplasm]

1325. phosphatidate transport (r_4057)
   phosphatidate backbone [endoplasmic reticulum membrane] => phosphatidate backbone [cytoplasm]

1326. phosphatidate (1-16:1, 2-18:1) transport, lipid particle-ER membrane (r_3756)
   phosphatidate (1-16:1, 2-18:1) [lipid particle] <=> phosphatidate (1-16:1, 2-18:1) [endoplasmic reticulum membrane]

1327. phosphatidate (1-16:1, 2-18:1) transport, ER membrane-mitochondrial membrane (r_3764)
   phosphatidate (1-16:1, 2-18:1) [endoplasmic reticulum membrane] <=> phosphatidate (1-16:1, 2-18:1) [mitochondrial membrane]

1328. phosphatidate (1-16:1, 2-18:1) transport, ER membrane-Golgi membrane (r_3802)
   phosphatidate (1-16:1, 2-18:1) [endoplasmic reticulum membrane] <=> phosphatidate (1-16:1, 2-18:1) [Golgi membrane]

1329. PA phosphatase (1-16:1, 2-18:1), Golgi membrane (r_2363), EC 3.1.3.-, 3.1.3.4
   H2O + phosphatidate (1-16:1, 2-18:1) => phosphate + diglyceride (1-16:1, 2-18:1)  (Golgi membrane)
   Genes: LPP1

1330. PA kinase (1-16:1, 2-18:1), Golgi membrane (r_3337)
   phosphatidate (1-16:1, 2-18:1) + ATP <=> ADP + 1,2-diacylglycerol 3-diphosphate (1-16:1, 2-18:1)  (Golgi membrane)

1331. DGPP phosphatase (1-16:1, 2-18:1), Golgi membrane (r_3237), EC 3.1.3.-, 3.1.3.4
   H2O + 1,2-diacylglycerol 3-diphosphate (1-16:1, 2-18:1) => phosphate + phosphatidate (1-16:1, 2-18:1) + H+  (Golgi membrane)
   Genes: LPP1

1332. phosphatidate (1-16:1, 2-18:1) transport, ER membrane-vacuolar membrane (r_3834)
   phosphatidate (1-16:1, 2-18:1) [endoplasmic reticulum membrane] <=> phosphatidate (1-16:1, 2-18:1) [vacuolar membrane]

1333. PA kinase (1-16:1, 2-18:1), vacuolar membrane (r_3345)
   phosphatidate (1-16:1, 2-18:1) + ATP <=> ADP + 1,2-diacylglycerol 3-diphosphate (1-16:1, 2-18:1)  (vacuolar membrane)

1334. phosphatidate (1-16:1, 2-18:1) transport, cell envelope-ER membrane (r_3908)
   phosphatidate (1-16:1, 2-18:1) [cell envelope] <=> phosphatidate (1-16:1, 2-18:1) [endoplasmic reticulum membrane]

1335. phosphatidate (1-16:1, 2-18:1) [endoplasmic reticulum membrane] SLIME rxn (r_4083)
   phosphatidate (1-16:1, 2-18:1) [endoplasmic reticulum membrane] => 0.672924 phosphatidate backbone [endoplasmic reticulum membrane] + 0.254413 C16:1 chain [cytoplasm] + 0.282467 C18:1 chain [cytoplasm]

1336. phosphatidate (1-18:0, 2-18:1) transport, lipid particle-ER membrane (r_3757)
   phosphatidate (1-18:0, 2-18:1) [lipid particle] <=> phosphatidate (1-18:0, 2-18:1) [endoplasmic reticulum membrane]

1337. phosphatidate (1-18:0, 2-18:1) transport, ER membrane-Golgi membrane (r_3803)
   phosphatidate (1-18:0, 2-18:1) [endoplasmic reticulum membrane] <=> phosphatidate (1-18:0, 2-18:1) [Golgi membrane]

1338. PA phosphatase (1-18:0, 2-18:1), Golgi membrane (r_2365), EC 3.1.3.-, 3.1.3.4
   H2O + phosphatidate (1-18:0, 2-18:1) => phosphate + diglyceride (1-18:0, 2-18:1)  (Golgi membrane)
   Genes: LPP1

1339. PA kinase (1-18:0, 2-18:1), Golgi membrane (r_3338)
   phosphatidate (1-18:0, 2-18:1) + ATP <=> ADP + 1,2-diacylglycerol 3-diphosphate (1-18:0, 2-18:1)  (Golgi membrane)

1340. DGPP phosphatase (1-18:0, 2-18:1), Golgi membrane (r_3238), EC 3.1.3.-, 3.1.3.4
   H2O + 1,2-diacylglycerol 3-diphosphate (1-18:0, 2-18:1) => phosphate + phosphatidate (1-18:0, 2-18:1) + H+  (Golgi membrane)
   Genes: LPP1

1341. phosphatidate (1-18:0, 2-18:1) transport, ER membrane-vacuolar membrane (r_3835)
   phosphatidate (1-18:0, 2-18:1) [endoplasmic reticulum membrane] <=> phosphatidate (1-18:0, 2-18:1) [vacuolar membrane]

1342. PA kinase (1-18:0, 2-18:1), vacuolar membrane (r_3346)
   phosphatidate (1-18:0, 2-18:1) + ATP <=> ADP + 1,2-diacylglycerol 3-diphosphate (1-18:0, 2-18:1)  (vacuolar membrane)